AGORA2 Pseudomonas aeruginosa MSH 10: Glyoxylate and dicarboxylate metabolism
Organism: Pseudomonas aeruginosa MSH 10
19 reactions and 50 genes.
Reactions are grouped by the subsystem they have in other AGORA2 strains.

1. N,N-Dimethylformamide amidohydrolase (DMFAH)
   DMF|N,N-Dimethylmethanamide|N,N-Dimethylformamide + H2O <=> Dimethylamine + Formate  (cytoplasm)
   Genes: L346_RS26685

2. Formate Dehydrogenase (FDH), EC 1.2.1.2
   Formate + NAD+ => CO2 + NADH  (cytoplasm)
   Genes: L346_RS32760 or L346_RS32750 or L346_RS32745 or L346_RS32755 or L346_RS30865 or L346_RS30870

3. formamidase (FORAMD), EC 3.5.1.49
   Formamide + H2O => Formate + Ammonium  (cytoplasm)

4. Glycoaldehyde:CO2 ligase (GCALDL), EC 4.1.1.40
   CO2 + glycolaldehyde => H+ + 3-hydroxypyruvate  (cytoplasm)
   Genes: L346_RS35000 or L346_RS27760 or WP_003084072.1

5. hydroxypyruvate isomerase (HPYRI), EC 5.3.1.22
   3-hydroxypyruvate <=> 2-Hydroxy-3-oxopropanoate  (cytoplasm)
   Genes: L346_RS26160 or WP_003087181.1 or L346_RS21565

6. tartronate semialdehyde reductase irreversible (TRSAR)
   2-Hydroxy-3-oxopropanoate + H+ + NADH => D-glycerate + NAD+  (cytoplasm)
   Genes: L346_RS21570 or L346_RS11540 or WP_003087180.1 or L346_RS21185 or L346_RS21185 or L346_RS21570 or L346_RS11540 or WP_003087180.1

7. Glycerate Kinase (GLYCK2), EC 2.7.1.165, 2.7.1.31
   ATP + D-glycerate => D-Glycerate 2-phosphate + ADP + H+  (cytoplasm)
   Genes: L346_RS29155

8. tartronate semialdehyde reductase, NADP (TRSARry), EC 1.1.1.60
   2-Hydroxy-3-oxopropanoate + H+ + NADPH <=> D-glycerate + NADP+  (cytoplasm)
   Genes: L346_RS21185 or WP_003087180.1 or L346_RS11540 or L346_RS21570 or L346_RS21570 or L346_RS11540 or WP_003087180.1 or L346_RS21185

9. glu-L[c]:ferredoxin oxidoreductase (transaminating) (GLFRDO), EC 1.4.7.1
   Oxidized ferredoxin + 2 L-glutamate <=> 2-Oxoglutarate + Reduced ferredoxin + L-glutamine  (cytoplasm)
   Genes: 1331059.3.711_5.peg

10. Glyoxylate synthase, reversible (GLXS), EC 2.3.3.9
   CoA + H+ + L-malate <=> Acetyl-CoA + glyoxylate + H2O  (cytoplasm)
   Genes: 1331059.3.4078_45.peg

11. glyoxalate carboligase (GLXCL), EC 4.1.1.47
   2 glyoxylate + H+ => 2-Hydroxy-3-oxopropanoate + CO2  (cytoplasm)
   Genes: WP_003087182.1 or L346_RS21560

12. Glyoxylate Oxidase (GLXO1)
   glyoxylate + H2O + NAD+ => 2 H+ + NADH + oxalate(2-)  (cytoplasm)
   Genes: WP_016263459.1 or L346_RS27075 or L346_RS30200 or WP_003118247.1 or WP_009877171.1 or WP_003112672.1 or WP_016263667.1 or WP_016263800.1 or WP_003160203.1 or L346_RS18775 or L346_RS27825 or WP_016263072.1 or WP_003098285.1 or WP_016263495.1 or L346_RS08085 or WP_016263977.1 or WP_003115507.1 or L346_RS07250

13. Glycolate dehydrogenase (NAD) (GLYCLTDx), EC 1.1.1.26
   glyoxylate + H+ + NADH => glycolate + NAD+  (cytoplasm)
   Genes: (L346_RS08705 and L346_RS08705) or L346_RS08705 or L346_RS33820 or WP_016264172.1

14. Glycolate oxidase (GLYCTO1), EC 1.1.3.15
   glycolate + O2 => glyoxylate + Hydrogen peroxide  (cytoplasm)
   Genes: L346_RS29985 and unknown gene

15. Glycolate Dehydrogenase (NADP) (GLYCLTDy), EC 1.1.1.79
   glyoxylate + H+ + NADPH => glycolate + NADP+  (cytoplasm)
   Genes: L346_RS08705 and L346_RS08705

16. Glycolate oxidase (GLYCTO2), EC 1.1.3.15
   glycolate + Ubiquinone-8 => glyoxylate + Ubiquinol-8  (cytoplasm)
   Genes: L346_RS29995 and L346_RS29990 and L346_RS29985

17. Glycolate oxidase (GLYCTO3), EC 1.1.3.15
   glycolate + Menaquinone 8 => glyoxylate + Menaquinol 8  (cytoplasm)
   Genes: L346_RS29995 and L346_RS29990 and L346_RS29985

18. Glycolate oxidase (GLYCTO4), EC 1.1.3.15
   2-Demethylmenaquinone 8 + glycolate => 2-Demethylmenaquinol 8 + glyoxylate  (cytoplasm)
   Genes: L346_RS29995 and L346_RS29985 and L346_RS29990

19. Phosphoglycolate Phosphatase (PGLYCP), EC 3.1.3.18
   2-phosphonatoglycolate(3-) + H2O => glycolate + phosphate  (cytoplasm)
   Genes: L346_RS28555 or L346_RS25845 or WP_016263869.1 or WP_003116417.1

Genes: L346_RS26685, L346_RS32760, L346_RS32750, L346_RS32745, L346_RS32755, L346_RS30865, L346_RS30870, L346_RS35000, L346_RS27760, WP_003084072.1, 1331059.3.711_5.peg, WP_003087182.1, L346_RS21560, WP_016263459.1, L346_RS27075, L346_RS30200, WP_003118247.1, WP_009877171.1, WP_003112672.1, WP_016263667.1, WP_016263800.1, WP_003160203.1, L346_RS18775, L346_RS27825, WP_016263072.1, WP_003098285.1, WP_016263495.1, L346_RS08085, WP_016263977.1, WP_003115507.1, L346_RS07250, 1331059.3.4078_45.peg, L346_RS29155, L346_RS08705, L346_RS33820, WP_016264172.1, L346_RS29985, L346_RS29995, L346_RS29990, L346_RS26160, WP_003087181.1, L346_RS21565, L346_RS28555, L346_RS25845, WP_016263869.1, WP_003116417.1, L346_RS21570, L346_RS11540, WP_003087180.1, L346_RS21185